ModelinRefCondition_csn_c (bgoli/cbmpy-dev): Arginine and proline metabolism
Organism: an organism or community that the file does not name
34 reactions.
The model file names no subsystems; reactions are grouped by the subsystem or pathway that their identifiers have in BiGG, VMH, KEGG or MetaCyc, so a group may be only a fragment of its pathway.

- 2 H+ + NADPH + L-1-Pyrroline-3-hydroxy-5-carboxylate ⇌ NADP+ + trans-4-Hydroxy-L-proline in the cytosol. L-hydroxyproline reductase (NADP) (EC 1.5.1.12, 1.5.1.2), no gene assigned.
- 2 H+ + NADH + L-1-Pyrroline-3-hydroxy-5-carboxylate ⇌ NAD+ + trans-4-Hydroxy-L-proline in the cytosol. L-hydroxyproline reductase (NAD) (EC 1.5.1.12, 1.5.1.2), no gene assigned.
- O2 + L-Proline + 2-Oxoglutarate ⇌ Succinate + CO2 + trans-4-Hydroxy-L-proline in the cytosol. L-Proline,2-oxoglutarate:oxygen oxidoreductase (4-hydroxylating) (ER) (EC 1.14.11, 1.14.11.2), no gene assigned.
- ATP + CO2 + Ammonium → ADP + 2 H+ + Carbamoyl phosphate in the cytosol. Carbamate kinase, no gene assigned.
- Carbamoyl phosphate + Ornithine ⇌ H+ + Phosphate + L-Citrulline in the cytosol. ornithine carbamoyltransferase (EC 2.1.3.3), no gene assigned.
- ATP + L-Aspartate + L-Citrulline → H+ + Diphosphate + AMP + N(omega)-(L-Arginino)succinate in the cytosol. argininosuccinate synthase (EC 6.3.4.5), no gene assigned.
- N(omega)-(L-Arginino)succinate ⇌ Fumarate + L-Arginine in the cytosol. argininosuccinate lyase (EC 4.3.2.1), no gene assigned.
- H+ + L-Arginine → CO2 + Agmatine in the cytosol. arginine decarboxylase (EC 4.1.1.19), no gene assigned.
- H2O + Agmatine → Putrescine + Urea in the cytosol. agmatinase (EC 3.5.3.11), no gene assigned.
- Putrescine + S-Adenosylmethioninamine → H+ + 5-Methylthioadenosine + Spermidine in the cytosol. spermidine synthase (EC 2.5.1.16), no gene assigned.
- Phosphate + 5-Methylthioadenosine → Adenine + 5-Methylthio-5-deoxy-D-ribose 1-phosphate in the cytosol. 5'-methylthioadenosine phosphorylase (EC 2.4.2.28), no gene assigned.
- 5-Methylthio-5-deoxy-D-ribose 1-phosphate → 5-Methylthio-5-deoxy-D-ribulose 1-phosphate in the cytosol. 5-methylthioribose-1-phosphate isomerase (EC 5.3.1.23), no gene assigned.
- H2O + 4-Guanidinobutanamide → Ammonium + 4-Guanidinobutanoate in the cytosol. amidase (EC 3.5.1.4), no gene assigned.
- 4-Guanidinobutanal + NAD+ + H2O ⇌ 4-Guanidinobutanoate + NADH + H+ in the cytosol. 4 Guanidinobutanoate (EC 1.2.1.54), no gene assigned.
- 4-Guanidinobutanoate + H2O → 4-Aminobutanoate + Urea in the cytosol. 4-Guanidinobutanoate amidinohydrolase (EC 3.5.3.7), no gene assigned.
- 4-Aminobutanoate + 2-Oxoglutarate → L-Glutamate + Succinic semialdehyde in the cytosol. 4-aminobutyrate transaminase (EC 2.6.1.19), no gene assigned.
- Acetyl-CoA + L-Glutamate → H+ + N-Acetyl-L-glutamate + CoA in the cytosol. N-acetylglutamate synthase (EC 2.3.1.1), no gene assigned.
- ATP + N-Acetyl-L-glutamate → ADP + N-Acetyl-L-glutamyl 5-phosphate in the cytosol. acetylglutamate kinase (EC 2.7.2.8), no gene assigned.
- NADP+ + Phosphate + N-Acetyl-L-glutamate 5-semialdehyde ⇌ H+ + NADPH + N-Acetyl-L-glutamyl 5-phosphate in the cytosol. N-acetyl-g-glutamyl-phosphate reductase (EC 1.2.1.38), no gene assigned.
- N2-Acetyl-L-ornithine + 2-Oxoglutarate ⇌ L-Glutamate + N-Acetyl-L-glutamate 5-semialdehyde in the cytosol. acetylornithine transaminase (EC 2.6.1.11), no gene assigned.
- ATP + L-Glutamate → ADP + L-Glutamate 5-phosphate in the cytosol. glutamate 5-kinase (EC 2.7.2.11), no gene assigned.
- H+ + NADPH + L-Glutamate 5-phosphate → NADP+ + Phosphate + L-Glutamate 5-semialdehyde in the cytosol. glutamate-5-semialdehyde dehydrogenase (EC 1.2.1.41), no gene assigned.
- L-Glutamate 5-semialdehyde → H+ + H2O + 1-Pyrroline-5-carboxylate in the cytosol. L-glutamate 5-semialdehyde dehydratase (spontaneous), no gene assigned.
- 2 H+ + NADPH + 1-Pyrroline-5-carboxylate → NADP+ + L-Proline in the cytosol. pyrroline-5-carboxylate reductase(nadph) (EC 1.5.1.2), no gene assigned.
- FAD [cytosol] + L-Proline [cytosol] → H+ [cytosol] + FADH2 [extracellular space] + 1-Pyrroline-5-carboxylate [cytosol]. Proline dehydrogenase (EC 1.5.-.-, 1.5.99.8), no gene assigned.
- NAD+ + 2 H2O + 1-Pyrroline-5-carboxylate → H+ + NADH + L-Glutamate in the cytosol. 1-pyrroline-5-carboxylate dehydrogenase (EC 1.2.1.88, 1.5.1.12), no gene assigned.
- 2 H+ + NADH + 1-Pyrroline-5-carboxylate → NAD+ + L-Proline in the cytosol. pyrroline-5-carboxylate reductase(nadh) (EC 1.5.1.2, 1.5.99.8), no gene assigned.
- NAD+ + H2O + N4-Acetylaminobutanal → 2 H+ + NADH + 4-Acetamidobutanoate in the cytosol. N4-Acetylaminobutanal_NAD+ oxidoreductase (EC 1.2.1.3), no gene assigned.
- 2-Oxoglutarate + Ornithine → L-Glutamate + L-Glutamate 5-semialdehyde in the cytosol. ornithine transaminase (EC 2.6.1.13), no gene assigned.
- NAD+ + H2O + 4-Aminobutanal → 2 H+ + NADH + 4-Aminobutanoate in the cytosol. Aminobutyraldehyde dehydrogenase (EC 1.2.1.-, 1.2.1.19, 1.2.1.3), no gene assigned.
- H+ + S-Adenosyl-L-methionine → CO2 + S-Adenosylmethioninamine in the cytosol. adenosylmethionine decarboxylase (EC 4.1.1.50), no gene assigned.
- 2 ATP + H2O + Bicarbonate + L-Glutamine → 2 ADP + 2 H+ + Phosphate + L-Glutamate + Carbamoyl phosphate in the cytosol. carbamoyl-phosphate synthase (glutamine-hydrolysing) (EC 6.3.5.5), no gene assigned.
- NAD+ + 2 H2O + L-1-Pyrroline-3-hydroxy-5-carboxylate → H+ + NADH + L-erythro-4-Hydroxyglutamate in the cytosol. L-1-pyrroline-3-hydroxy-5-carboxylate dehydrogenase (EC 1.2.1.88, 1.5.1, 1.5.1.12), no gene assigned.
- 2-Oxoglutarate + L-erythro-4-Hydroxyglutamate → L-Glutamate + 4-Hydroxy-2-oxoglutarate in the cytosol. L-erythro-4-Hydroxyglutamate_2-oxoglutarate aminotransferase (EC 2.6.1.23), no gene assigned.